# De Novo Triacylglycerol Biosynthesis TG(21:0/19:0/15:0) (SMP0026439, PW027314)

Organism: Homo sapiens
Category: Metabolite Pathway / Metabolic

## Description
A triglyceride (TG, triacylglycerol, TAG, or triacylglyceride) is an ester derived from glycerol and three fatty acids. Triglycerides are the main constituents of body fat in humans and other animals, as well as vegetable fat. They are also present in the blood to enable the bidirectional transference of adipose fat and blood glucose from the liver, and are a major component of human skin oils. (Wikipedia) De novo biosynthesis of triglycerides is also known as the phosphatidic acid pathway, and it is mainly associated with the liver and adipose tissue. All membrane-localized enzymes are coloured dark green in the image. First, dihydroxyacetone phosphate (or glycerone phosphate) from glycolysis is used by the cytosolic enzyme glycerol-3-phosphate dehydrogenase [NAD(+)] to synthesize sn-glycerol 3-phosphate. Second, the mitochondrial outer membrane enzyme glycerol-3-phosphate acyltransferase esterifies an acyl-group to the sn-1 position of sn-glycerol 3-phosphate to form 1-acyl-sn-glycerol 3-phosphate (lysophosphatidic acid or LPA). The next three steps are localized to the endoplasmic reticulum membrane. The enzyme 1-acyl-sn-glycerol-3-phosphate acyltransferase converts LPA into phosphatidic acid (1,2-diacyl-sn-glycerol 3-phosphate) by esterifying an acyl-group to the sn-2 position of the glycerol backbone. Next, magnesium-dependent phosphatidate phosphatase catalyzes the conversion of phosphatidic acid into diacylglycerol. Last, the enzyme diacylglycerol O-acyltransferase synthesizes triacylglycerol from diacylglycerol and a fatty acyl-CoA.

## Reactions
1. NADH + Dihydroxyacetone phosphate + Hydrogen Ion => NAD + Glycerol 3-phosphate; enzyme: Glycerol-3-phosphate dehydrogenase [NAD(+)], cytoplasmic (GPD1)
2. Heneicosanoyl-CoA + Glycerol 3-phosphate => Coenzyme A + LPA(21:0/0:0); enzyme: Glycerol-3-phosphate acyltransferase 1, mitochondrial (GPAM)
3. Nonadecanoyl-CoA + LPA(21:0/0:0) => Coenzyme A + PA(21:0/19:0); enzyme: 1-acyl-sn-glycerol-3-phosphate acyltransferase alpha (AGPAT1)
4. Water + PA(21:0/19:0) => DG(21:0/19:0/0:0) + Phosphate; enzyme: Phosphatidate phosphatase LPIN1 (LPIN1)
5. Pentadecanoyl-CoA + DG(21:0/19:0/0:0) => Coenzyme A + TG(21:0/19:0/15:0); enzyme: Diacylglycerol O-acyltransferase 1 (DGAT1)

## Linked pathways
Glycolysis via Dihydroxyacetone phosphate

## Proteins
Glycerol-3-phosphate acyltransferase 1, mitochondrial (GPAM, Q9HCL2); Glycerol-3-phosphate dehydrogenase [NAD(+)], cytoplasmic (GPD1, P21695); 1-acyl-sn-glycerol-3-phosphate acyltransferase alpha (AGPAT1, Q99943); Diacylglycerol O-acyltransferase 1 (DGAT1, O75907); Phosphatidate phosphatase LPIN1 (LPIN1, Q14693)

## Metabolites
Coenzyme A; DG(21:0/19:0/0:0); Dihydroxyacetone phosphate; Glycerol 3-phosphate; Heneicosanoyl-CoA; Hydrogen Ion; LPA(21:0/0:0); NAD; NADH; Nonadecanoyl-CoA; PA(21:0/19:0); Pentadecanoyl-CoA; Phosphate; TG(21:0/19:0/15:0); Water

## References
PMID 18238778, PMID 21873652, PMID 16214399, PMID 8944226, PMID 24549054, PMID 7772607, PMID 14702039, PMID 17974005